One subsystem of Path2Models BMID000000141569, a genome-scale metabolic model of Fervidobacterium pennivorans (strain DSM 9078 / Ven5): 1 reaction and 1 gene.
The model assigns no subsystems; reactions are grouped by the KEGG pathway of their KEGG reaction, so a group may be only a fragment of its pathway. Arrows are two-way because the pipeline did not curate directions.

reaction | equation | compartment | EC | gene rule | PMID
D-glyceraldehyde-3-phosphate aldose-ketose-isomerase | glycerone phosphate ⇌ D-glyceraldehyde 3-phosphate | intracellular | 5.3.1.1 | Ferpe_0277 | -

Subsystem: Inositol phosphate metabolism